One subsystem of Gut microbiome atlas model msp_0687, a genome-scale metabolic model of Prevotella sp. UBA630 (metagenomic species pangenome msp_0687): 3 reactions.
The model file names no subsystems; reactions are grouped by the subsystem or pathway that their identifiers have in BiGG, VMH, KEGG or MetaCyc, so a group may be only a fragment of its pathway.

1. L-Glutamate racemase, EC 5.1.1.3
   L-Glutamate <=> D-Glutamate  (cytosol)

2. UDP-N-acetylmuramoyl-L-alanine:D-glutamate ligase(ADP-forming), EC 6.3.2.9
   ATP + D-Glutamate + UDP-N-acetylmuramoyl-L-alanine => ADP + Phosphate + H+ + UDP-N-acetylmuramoyl-L-alanyl-D-glutamate  (cytosol)

3. UDP-N-acetylmuramate:L-alanine ligase (ADP-forming), EC 6.3.2.8
   ATP + L-Alanine + UDP-MurNAc => ADP + Phosphate + H+ + UDP-N-acetylmuramoyl-L-alanine  (cytosol)

Subsystem: D-Glutamine and D-glutamate metabolism